KBase model GCF_000238215.1, a genome-scale metabolic model of Tannerella forsythia 92A2: subsystems with one or two reactions
The model file names no subsystems; reactions are grouped by the subsystem or pathway that their identifiers have in BiGG, VMH, KEGG or MetaCyc, so a group may be only a fragment of its pathway.

1. ATP:D-fructose-6-phosphate 1-phosphotransferase, EC 2.7.1.11
   ATP + D-fructose-6-phosphate <-> ADP + H+ + D-fructose-1,6-bisphosphate  (cytosol)
   Genes: pfkA [BFO_RS05045] and BFO_RS04795
2. D-fructose-1,6-bisphosphate D-glyceraldehyde-3-phosphate-lyase (glycerone-phosphate-forming), EC 4.1.2.13
   D-fructose-1,6-bisphosphate <-> Glycerone-phosphate + Glyceraldehyde3-phosphate  (cytosol)
   Genes: BFO_RS13750
Subsystem: Methane metabolism

1. D-arabinose-5-phosphate aldose-ketose-isomerase, EC 5.3.1.13
   D-Arabinose5-phosphate <-> D-Ribulose5-phosphate  (cytosol)
   Genes: BFO_RS04525
Subsystem: superpathway of (Kdo)2-lipid A biosynthesis

1. diphosphate phosphohydrolase, EC 3.6.1.1
   H2O + PPi -> 2 Phosphate + H+  (cytosol)
   Genes: BFO_RS12385
Subsystem: (aminomethyl)phosphonate degradation

1. O3-acetyl-L-serine:thiosulfate 2-amino-2-carboxyethyltransferase (reducing, L-cysteine-forming), EC 2.5.1.47, 2.5.1.49
   H2S2O3 + O-Acetyl-L-serine + trdrd -> Acetate + H+ + Sulfite + L-Cysteine + trdox  (cytosol)
   Genes: cysK [BFO_RS01525]
Subsystem: Cysteine Metabolism

1. ATP:acetate phosphotransferase, EC 2.7.2.1, 2.7.2.15
   ATP + Acetate <-> ADP + Acetylphosphate  (cytosol)
   Genes: BFO_RS05825
2. acetyl-CoA:phosphate acetyltransferase, EC 2.3.1.8
   Phosphate + Acetyl-CoA <-> CoA + Acetylphosphate  (cytosol)
   Genes: pta [BFO_RS05830]
Subsystem: Taurine and hypotaurine metabolism

1. H2Ot5
   H2O [cytosol] -> H2O [extracellular space]
2. L-lysine transport out via proton antiport reversible
   L-Lysine [cytosol] + H+ [extracellular space] <-> L-Lysine [extracellular space] + H+ [cytosol]
   Genes: BFO_RS04150
Subsystem: Transport, Vacuolar

1. dihydroorotic acid (menaquinone-8), EC 1.3.3.1
   S-Dihydroorotate + Menaquinone 8 -> Orotate + Menaquinol 8  (cytosol)
   Genes: (BFO_RS00095 and BFO_RS00100) or BFO_RS01110
Subsystem: Purine and Pyrimidine Biosynthesis

1. (S)-malate:NAD+ oxidoreductase, EC 1.1.1.299, 1.1.1.37
   NAD + L-Malate <-> NADH + Oxaloacetate + H+  (cytosol)
   Genes: BFO_RS02300
2. (S)-malate hydro-lyase (fumarate-forming), EC 4.2.1.2
   L-Malate <-> H2O + Fumarate  (cytosol)
   Genes: BFO_RS05290
Subsystem: Citrate cycle (TCA cycle)

1. Sedoheptulose 1,7-bisphosphate D-glyceraldehyde-3-phosphate-lyase, EC 4.1.2.-, 4.1.2.13
   Sedoheptulose 1,7-bisphosphate <-> Glycerone-phosphate + D-Erythrose4-phosphate  (cytosol)
   Genes: BFO_RS13750
2. D-Fructose 6-phosphate:D-glyceraldehyde-3-phosphate glycolaldehyde transferase, EC 2.2.1.1
   D-fructose-6-phosphate + Glyceraldehyde3-phosphate <-> D-Xylulose5-phosphate + D-Erythrose4-phosphate  (cytosol)
   Genes: BFO_RS01865
Subsystem: Carbon fixation in photosynthetic organisms

1. AMP,sulfite:thioredoxin-disulfide oxidoreductase(adenosine-5'-phosphosulfate-forming), EC 1.8.4.10
   APS + trdrd -> AMP + H+ + Sulfite + trdox  (cytosol)
   Genes: BFO_RS13465
2. adenosine 3',5'-bisphosphate,sulfite:oxidized-thioredoxin oxidoreductase (3'-phosphoadenosine-5'-phosphosulfate -forming), EC 1.8.4.8
   3-phosphoadenylylsulfate + trdrd -> Adenosine 3-5-bisphosphate + H+ + Sulfite + trdox  (cytosol)
   Genes: BFO_RS13465
Subsystem: Sulfur metabolism

1. Uridine permease
   H+ [extracellular space] + Uridine [extracellular space] <-> H+ [cytosol] + Uridine [cytosol]
   Genes: BFO_RS07930
Subsystem: Transport, periplasmatic

1. Superoxide:superoxide oxidoreductase, EC 1.15.1.1
   2 H+ + 2 O2- -> O2 + H2O2  (cytosol)
   Genes: BFO_RS08380
Subsystem: superoxide radicals degradation

1. GTP 7,8-8,9-dihydrolase, EC 3.5.4.16
   H2O + GTP -> Formate + H+ + 7,8-Dihydroneopterin 3'-triphosphate  (cytosol)
   Genes: folE [BFO_RS10775]
2. 1,4-dihydroxy-2-naphthoate octaprenyltransferase, EC 2.5.1.74
   1-4-Dihydroxy-2-naphthoate + Farnesylfarnesylgeraniol -> CO2 + PPi + 2-Demethylmenaquinol 8  (cytosol)
Subsystem: superpathway of chorismate metabolism

1. Choline sulfate sulfohydrolase, EC 3.1.6.6
   H2O + Choline sulfate -> Sulfate + H+ + Choline  (cytosol)
   Genes: BFO_RS09940
Subsystem: choline-O-sulfate degradation

1. fumarate reductase, EC 1.3.99.1
   Fumarate + Menaquinol 8 <-> Succinate + Menaquinone 8  (cytosol)
   Genes: BFO_RS07155 or (BFO_RS07155 and BFO_RS07160)
2. fumarate reductase, EC 1.3.99.1
   Fumarate + 2-Demethylmenaquinol 8 <-> Succinate + 2-Demethylmenaquinone 8  (cytosol)
   Genes: BFO_RS07155 or (BFO_RS07155 and BFO_RS07160)
Subsystem: Citric Acid Cycle

1. Farnesyl diphosphate:Isopentenyl diphosphate farnesyl cistransferase, EC 2.5.1.-
   Isopentenyldiphosphate + Farnesyldiphosphate -> PPi + H+ + trans,trans,cis-Geranylgeranyl diphosphate  (cytosol)
   Genes: BFO_RS06280 and BFO_RS04380
Subsystem: rubber biosynthesis

1. rxn11040, EC 1.1.1.343, 1.1.1.44
   NAD + 6-Phospho-D-gluconate <-> NADH + CO2 + D-Ribulose5-phosphate  (cytosol)
   Genes: gnd [BFO_RS01990]
Subsystem: heterolactic fermentation

1. F(1)-ATPase, EC 3.6.3.14, 7.1.2.2
   ADP [cytosol] + Phosphate [cytosol] + 4 H+ [extracellular space] <-> H2O [cytosol] + ATP [cytosol] + 3 H+ [cytosol]
   Genes: BFO_RS02905 and BFO_RS02915 and atpA [BFO_RS02910] and atpD [BFO_RS02945]
Subsystem: ATP biosynthesis

1. dihydronicotinamide adenine dinucleotide-coenzyme Q reductase, EC 1.6.5.2, 1.6.5.3, 1.6.5.9
   NADH + H+ + Ubiquinone-8 -> NAD + Ubiquinol-8  (cytosol)
   Genes: BFO_RS07655
2. fumarate reductase complex (i.e. FRD, involved in anaerobic respiration, repressed in aerobic respiration), EC 1.3.5.1, 1.3.99.1
   Succinate + Ubiquinone-8 <-> Fumarate + Ubiquinol-8  (cytosol)
   Genes: BFO_RS07155 or (BFO_RS07155 and BFO_RS07160)
Subsystem: aerobic respiration I (cytochrome c)

1. L-aspartate 1-carboxy-lyase (beta-alanine-forming), EC 4.1.1.11, 4.1.1.15
   L-Aspartate + H+ -> CO2 + beta-Alanine  (cytosol)
   Genes: panD [BFO_RS01450]
2. (R)-Pantoate:beta-alanine ligase (AMP-forming), EC 6.3.2.1
   ATP + beta-Alanine + Pantoate -> PPi + AMP + 2 H+ + PAN  (cytosol)
   Genes: panC [BFO_RS01455]
Subsystem: beta-Alanine metabolism

1. acyl-coenzyme A ligase, EC 6.2.1.3
   ATP + CoA + ocdca -> PPi + AMP + H+ + strcoa  (cytosol)
   Genes: BFO_RS02845 and BFO_RS13100 and BFO_RS04145
2. acyl-coenzyme A ligase, EC 6.2.1.3
   ATP + CoA + Myristic acid -> PPi + AMP + H+ + Myristoyl-CoA  (cytosol)
   Genes: BFO_RS02845 and BFO_RS13100 and BFO_RS04145
Subsystem: long-chain fatty acid activation

1. 2-oxoglutarate synthase (rev), EC 1.2.7.3
   CO2 + H+ + Succinyl-CoA + Reducedferredoxin <-> CoA + 2-Oxoglutarate + Oxidizedferredoxin  (cytosol)
   Genes: (BFO_RS07675 and BFO_RS11675) or BFO_RS11665 or (BFO_RS07680 and BFO_RS11670) or BFO_RS11680
Subsystem: Central Metabolism

1. Succinate:(acceptor) oxidoreductase, EC 1.3.99.1
   Fumarate + FADH2 -> FAD + Succinate + H+  (cytosol)
   Genes: BFO_RS07155 and BFO_RS07160
Subsystem: Carbon fixation pathways in prokaryotes

1. Glycerol:NAD+ oxidoreductase, EC 1.1.1.-, 1.1.1.1, 1.1.1.21
   NAD + Glycerol <-> NADH + H+ + D-Glyceraldehyde  (cytosol)
   Genes: BFO_RS06470
Subsystem: Glycerolipid metabolism

1. potassium transport out via proton antiport, EC 2.A.37.-.-
   H+ [extracellular space] + K+ [cytosol] <-> H+ [cytosol] + K+ [extracellular space]
   Genes: BFO_RS02315 or trkA [BFO_RS02310]
Subsystem: Channel-type facilitator

1. adenylate kinase (Inorganic triphosphate)
   AMP + Triphosphate <-> ADP + PPi  (cytosol)
   Genes: BFO_RS09390
Subsystem: Nucleotide Metabolism

1. 4-Nitrophenyl phosphate phosphohydrolase, EC 3.1.3.1, 3.1.3.2, 3.1.3.41
   H2O + 4-Nitrophenyl phosphate -> Phosphate + PNP  (cytosol)
   Genes: BFO_RS12550 and BFO_RS10950
Subsystem: Aminobenzoate degradation

1. (S)-dihydroorotate:quinone oxidoreductase, EC 1.3.3.1, 1.3.5.2
   S-Dihydroorotate + Ubiquinone-8 -> Orotate + Ubiquinol-8  (cytosol)
   Genes: (BFO_RS00095 and BFO_RS00100) or BFO_RS01110
Subsystem: superpathway of histidine, purine, and pyrimidine biosynthesis

1. 6-Carboxyhexanoyl-CoA:L-alanine C-carboxyhexanoyltransferase (decarboxylating), EC 2.3.1.47
   L-Alanine + H+ + Pimeloyl-CoA -> CoA + CO2 + 8-Amino-7-oxononanoate  (cytosol)
   Genes: spt [BFO_RS11225]
Subsystem: Biotin metabolism

1. Potassium uptake, EC 1.A.1.-.-
   K+ [extracellular space] <-> K+ [cytosol]
   Genes: BFO_RS09900
Subsystem: Transport, Outer Membrane Porin

1. ATP:Sedoheptulose 7-phosphate 1-phosphotransferase, EC 2.7.1.11
   ATP + Sedoheptulose7-phosphate <-> ADP + H+ + Sedoheptulose 1,7-bisphosphate  (cytosol)
   Genes: pfkA [BFO_RS05045] and BFO_RS04795
Subsystem: sedoheptulose bisphosphate bypass

1. D-glucose-6-phosphate:NADP+ 1-oxidoreductase, EC 1.1.1.363, 1.1.1.49
   NADP + D-glucose-6-phosphate <-> NADPH + H+ + 6-phospho-D-glucono-1-5-lactone  (cytosol)
   Genes: zwf [BFO_RS02065]
Subsystem: pentose phosphate pathway (oxidative branch) I

1. fatty-acid--CoA ligase (octadecenoate)
   ATP + CoA + octadecenoate <-> PPi + AMP + Octadecenoyl-CoA  (cytosol)
   Genes: BFO_RS02845 and BFO_RS13100 and BFO_RS04145
Subsystem: Fatty acid activation

1. L-Phenylalanine:2-oxoglutarate aminotransferase, EC 2.6.1.1, 2.6.1.5, 2.6.1.57
   2-Oxoglutarate + L-Phenylalanine <-> L-Glutamate + Phenylpyruvate  (cytosol)
   Genes: BFO_RS07335
Subsystem: Phenylalanine metabolism

1. stearoyl-CoA desaturase (n-C18:0CoA -> n-C18:1CoA)
   2 H2O + NADP + Octadecenoyl-CoA -> NADPH + O2 + 2 H+ + strcoa  (cytosol)
Subsystem: Fatty Acid Metabolism

1. trans-hexaprenyltranstransferase, EC 2.5.1.-, 2.5.1.30
   Isopentenyldiphosphate + all-trans-Hexaprenyl diphosphate -> PPi + H+ + all-trans-Heptaprenyl diphosphate  (cytosol)
Subsystem: Teichoic acid biosynthesis

1. ketol-acid reductoisomerase (2-Acetolactate), EC 1.1.1.86
   NADPH + H+ + 2-Aceto-2-hydroxybutanoate -> NADP + 2,3-Dihydroxy-3-methylvalerate  (cytosol)
Subsystem: superpathway of branched chain amino acid biosynthesis

1. heptosyltransferase I (LPS core synthesis), EC 2.4.-.-
   3 H+ + kdo2-lipid a + ADP-L-glycero-D-manno-heptose -> ADP + heptosyl-kdo2-lipidA  (cytosol)
2. heptosyltransferase II (LPS core synthesis), EC 2.-.-.-
   ADP-L-glycero-D-manno-heptose + heptosyl-kdo2-lipidA -> ADP + heptosyl-heptosyl-kdo2-lipidA  (cytosol)
Subsystem: Lipid A-core biosynthesis (E. coli K-12)

1. succinyl-CoA:acetoacetate CoA-transferase, EC 2.8.3.5
   Succinate + Acetoacetyl-CoA -> Succinyl-CoA + Acetoacetate  (cytosol)
2. (S)-3-hydroxy-3-methylglutaryl-CoA acetoacetate-lyase (acetyl-CoA-forming), EC 4.1.3.4
   Acetyl-CoA + Acetoacetate -> HMG-CoA  (cytosol)
Subsystem: Synthesis and degradation of ketone bodies

1. b-ketoacyl synthetase (n-C18:1)
   7 H2O + 15 NADP + 9 CoA + 8 CO2 + octadecenoate -> 15 NADPH + Acetyl-CoA + 22 H+ + 8 Malonyl-CoA  (cytosol)
Subsystem: Fatty acid synthesis

1. acyl-CoA:sn-glycerol-3-phosphate 1-O-acyltransferase, EC 2.3.1.15
   Glycerol-3-phosphate + strcoa -> CoA + 1-octadecanoyl-sn-glycerol 3-phosphate  (cytosol)
Subsystem: superpathway of phospholipid biosynthesis I (bacteria)

1. 3-isopropylmalate dehydrogenase
   NAD + 2-Isopropylmalate -> NADH + CO2 + 4MOP  (cytosol)
2. acyl-CoA dehydrogenase (isovaleryl-CoA), EC 1.3.99.10
   NADH + H+ + Dimethylacryloyl-CoA -> NAD + Isovaleryl-CoA  (cytosol)
Subsystem: Valine, leucine, and isoleucine metabolism

1. D-Alanine:2-oxoglutarate aminotransferase, EC 2.6.1.21
   Pyruvate + D-Glutamate -> 2-Oxoglutarate + D-Alanine  (cytosol)
2. D-AlanineD-Alanine ligase (ADP-forming), EC 6.3.2.4
   ATP + 2 D-Alanine -> ADP + Phosphate + H+ + Ala-Ala  (cytosol)
Subsystem: D-Alanine metabolism

1. 4-Hydroxybenzaldehyde:NADP+ oxidoreductase, EC 1.2.1.7
   H2O + NADP + p-Hydroxybenzaldehyde -> NADPH + 2 H+ + 4-Hydroxybenzoate  (cytosol)
Subsystem: Toluene degradation

1. L-Aspartate-4-semialdehyde hydro-lyase (adding pyruvate and cyclizing), EC 4.2.1.52
   Pyruvate + L-Aspartate4-semialdehyde -> 2 H2O + H+ + Dihydrodipicolinate  (cytosol)
Subsystem: L-lysine biosynthesis I